One subsystem of Generated by homology with MetaCyc database (JunGeng/Microbiota-D3), a genome-scale metabolic model of Parabacteroides merdae ATCC 43184: 4 reactions and 3 genes.

- D-erythrose 4-phosphate + D-xylulose 5-phosphate ⇌ beta-D-fructofuranose 6-phosphate + D-glyceraldehyde 3-phosphate in the system. transketolase;D-fructose 6-phosphate:D-glyceraldehyde-3-phosphate glycolaldehydetransferase (EC 2.2.1.1), encoded by DY317_RS02785.
- Sedoheptulose7-phosphate + D-glyceraldehyde 3-phosphate ⇌ ribose-5-phosphate + D-xylulose 5-phosphate in the system. transketolase;sedoheptulose-7-phosphate:D-glyceraldehyde-3-phosphate glycoaldehyde transferase (EC 2.2.1.1), encoded by DY317_RS02785.
- ribose-5-phosphate ⇌ D-ribulose 5-phosphate in the system. ribose-5-phosphate isomerase;ribose-5-phosphate isomerase A;ribose 5-phosphate isomerase (EC 5.3.1.6), encoded by rpiB.
- D-ribulose 5-phosphate ⇌ D-xylulose 5-phosphate in the system. ribulose-phosphate 3-epimerase;ribulose phosphate 3-epimerase;pentose-5-phosphate 3-epimerase (EC 5.1.3.1), encoded by rpe.

Genes: DY317_RS02785, rpe, rpiB

Subsystem: pentose phosphate pathway (non-oxidative branch)